faecalibacterium_taiwanense (brovolia/bacmodel): ammonia assimilation cycle III
Organism: Faecalibacterium taiwanense
8 reactions and 9 genes.

1. L-Asparagine amidohydrolase, EC 3.5.1.38, 3.5.1.1
   H2O + L-Asparagine => NH3 + L-Aspartate  (cytosol)
   Genes: scaffold1_size448814_133 or scaffold4_size319973_175

2. L-Aspartate ammonia-lyase, EC 3.5.1.38, 3.5.1.1
   L-Aspartate => NH3 + Fumarate  (cytosol)
   Genes: scaffold1_size448814_133 or scaffold4_size319973_175

3. D-Glutamine amidohydrolase, EC 3.5.1.38, 3.5.1.1
   H2O + D-Glutamine => NH3 + D-Glutamate  (cytosol)
   Genes: scaffold1_size448814_133 or scaffold4_size319973_175

4. glutamine synthetase, putative, EC 6.3.1.2
   ATP + NH3 + Undecaprenyl-diphospho-N-acetylmuramoyl-(N-acetylglucosamine)-L-alanyl-D-glutamyl-L-lysyl-D-alanyl-D-alanine => Phosphate + H+ + ADP + Undecaprenyl-diphospho-N-acetylmuramoyl-(N-acetylglucosamine)-L-alanyl-D-glutaminyl-L-lysyl-D-alanyl-D-alanine  (cytosol)
   Genes: scaffold3_size318724_296 or scaffold3_size318724_297

5. glutamine synthetase, putative, EC 6.3.1.2
   ATP + NH3 + Undecaprenyl-diphospho-N-acetylmuramoyl--N-acetylglucosamine-L-ala-D-glu-meso-2-6-diaminopimeloyl-D-ala-D-ala => Phosphate + H+ + ADP + Undecaprenyl-diphospho-N-acetylmuramoyl-(N-acetylglucosamine)-L-alanyl-D-glutaminyl-meso-2,6-diaminopimeloyl-D-alanyl-D-alanine  (cytosol)
   Genes: scaffold3_size318724_296 or scaffold3_size318724_297

6. L-Glutamate:NADP+ oxidoreductase (deaminating), EC 1.4.1.3, 1.4.1.4
   H2O + NADP + L-Glutamate <=> H+ + NADPH + 2-Oxoglutarate + NH3  (cytosol)
   Genes: ((scaffold3_size318724_45 or scaffold5_size311984_34 or scaffold7_size177181_83) and scaffold3_size318724_46) or scaffold3_size318724_48

7. L-Glutamate:ammonia ligase (ADP-forming), EC 6.3.1.2
   ATP + L-Glutamate + NH3 => Phosphate + H+ + ADP + L-Glutamine  (cytosol)
   Genes: scaffold3_size318724_296 or scaffold3_size318724_297

8. L-Glutamine amidohydrolase, EC 3.5.1.38, 3.5.1.1
   H2O + L-Glutamine => L-Glutamate + NH3  (cytosol)
   Genes: scaffold1_size448814_133 or scaffold4_size319973_175

Genes: scaffold3_size318724_45, scaffold5_size311984_34, scaffold7_size177181_83, scaffold3_size318724_46, scaffold3_size318724_48, scaffold3_size318724_296, scaffold3_size318724_297, scaffold1_size448814_133, scaffold4_size319973_175